W295_S160.asm1 (Gibbons-Lab/2023_cdiff_venturelli): Glycerolipid metabolism
Organism: an organism or community that the file does not name
3 reactions and 5 genes.
The model file names no subsystems; reactions are grouped by the subsystem or pathway that their identifiers have in BiGG, VMH, KEGG or MetaCyc, so a group may be only a fragment of its pathway.

reaction | equation | compartment | EC | gene rule | PMID
ALCD19y: Alcohol dehydrogenase  glycerol  NADP | D-Glyceraldehyde + H+ + NADPH <-> Glycerol + NADP+ | cytosol | 1.1.1.2, 1.1.1.21, 1.1.1.372, 1.1.1.72 | W295_S160_k141_103_185 or W295_S160_k141_103_225 or W295_S160_k141_125_20 | -
DHAK: Dihydroxyacetone kinase | ATP + Dihydroxyacetone -> ADP + Dihydroxyacetone phosphate + H+ | cytosol | 2.7.1.29 | W295_S160_k141_131_5 | -
GLYALDDr: D-Glyceraldehyde dehydrogenase | D-Glyceraldehyde + H2O + NAD+ -> (R)-Glycerate + 2 H+ + NADH | cytosol | 1.2.1.3 | W295_S160_k141_120_131 | -